One subsystem of Path2Models BMID000000140570, a genome-scale metabolic model of Sphingobium japonicum (strain NBRC 101211 / UT26S): 10 reactions and 30 genes.
The model assigns no subsystems; reactions are grouped by the KEGG pathway of their KEGG reaction, so a group may be only a fragment of its pathway. Arrows are two-way because the pipeline did not curate directions.

- H(+) + NADH(2-) + OPC4-3-ketoacyl-CoA ⇌ OPC4-3-hydroxyacyl-CoA + NAD(+) in the intracellular. R07898 (EC 1.1.1.211, 1.1.1.35), encoded by MetaCyc_GHEL_154_MONOMER or MetaCyc_GHEL_219_MONOMER or MetaCyc_GHEL_3980_MONOMER or MetaCyc_GHEL_3992_MONOMER or MetaCyc_GHEL_393_MONOMER or MetaCyc_GHEL_1402_MONOMER or MetaCyc_GHEL_1409_MONOMER or MetaCyc_GHEL_2114_MONOMER.
- H2O + OPC4-trans-2-enoyl-CoA ⇌ OPC4-3-hydroxyacyl-CoA in the intracellular. R07897 (EC 4.2.1.17, 4.2.1.74), encoded by MetaCyc_GHEL_3682_MONOMER or MetaCyc_GHEL_4011_MONOMER or MetaCyc_GHEL_218_MONOMER or MetaCyc_GHEL_2105_MONOMER or MetaCyc_GHEL_3764_MONOMER or MetaCyc_GHEL_3981_MONOMER or MetaCyc_GHEL_3986_MONOMER or MetaCyc_GHEL_3987_MONOMER or MetaCyc_GHEL_149_MONOMER or MetaCyc_GHEL_397_MONOMER or MetaCyc_GHEL_1363_MONOMER or MetaCyc_GHEL_1414_MONOMER or MetaCyc_GHEL_2107_MONOMER or MetaCyc_GHEL_2473_MONOMER or MetaCyc_GHEL_2756_MONOMER.
- H(+) + NADH(2-) + OPC6-3-ketoacyl-CoA ⇌ OPC6-3-hydroxyacyl-CoA + NAD(+) in the intracellular. R07894 (EC 1.1.1.211, 1.1.1.35), encoded by MetaCyc_GHEL_154_MONOMER or MetaCyc_GHEL_219_MONOMER or MetaCyc_GHEL_3980_MONOMER or MetaCyc_GHEL_3992_MONOMER or MetaCyc_GHEL_393_MONOMER or MetaCyc_GHEL_1402_MONOMER or MetaCyc_GHEL_1409_MONOMER or MetaCyc_GHEL_2114_MONOMER.
- H2O + OPC6-trans-2-enoyl-CoA ⇌ OPC6-3-hydroxyacyl-CoA in the intracellular. R07893 (EC 4.2.1.17, 4.2.1.74), encoded by MetaCyc_GHEL_3682_MONOMER or MetaCyc_GHEL_4011_MONOMER or MetaCyc_GHEL_218_MONOMER or MetaCyc_GHEL_2105_MONOMER or MetaCyc_GHEL_3764_MONOMER or MetaCyc_GHEL_3981_MONOMER or MetaCyc_GHEL_3986_MONOMER or MetaCyc_GHEL_3987_MONOMER or MetaCyc_GHEL_149_MONOMER or MetaCyc_GHEL_397_MONOMER or MetaCyc_GHEL_1363_MONOMER or MetaCyc_GHEL_1414_MONOMER or MetaCyc_GHEL_2107_MONOMER or MetaCyc_GHEL_2473_MONOMER or MetaCyc_GHEL_2756_MONOMER.
- H(+) + NADH(2-) + OPC8-3-ketoacyl-CoA ⇌ OPC8-3-hydroxyacyl-CoA + NAD(+) in the intracellular. R07890 (EC 1.1.1.211, 1.1.1.35), encoded by MetaCyc_GHEL_154_MONOMER or MetaCyc_GHEL_219_MONOMER or MetaCyc_GHEL_3980_MONOMER or MetaCyc_GHEL_3992_MONOMER or MetaCyc_GHEL_393_MONOMER or MetaCyc_GHEL_1402_MONOMER or MetaCyc_GHEL_1409_MONOMER or MetaCyc_GHEL_2114_MONOMER.
- H2O + OPC8-trans-2-enoyl-CoA ⇌ OPC8-3-hydroxyacyl-CoA in the intracellular. R07889 (EC 4.2.1.17, 4.2.1.74), encoded by MetaCyc_GHEL_3682_MONOMER or MetaCyc_GHEL_4011_MONOMER or MetaCyc_GHEL_218_MONOMER or MetaCyc_GHEL_2105_MONOMER or MetaCyc_GHEL_3764_MONOMER or MetaCyc_GHEL_3981_MONOMER or MetaCyc_GHEL_3986_MONOMER or MetaCyc_GHEL_3987_MONOMER or MetaCyc_GHEL_149_MONOMER or MetaCyc_GHEL_397_MONOMER or MetaCyc_GHEL_1363_MONOMER or MetaCyc_GHEL_1414_MONOMER or MetaCyc_GHEL_2107_MONOMER or MetaCyc_GHEL_2473_MONOMER or MetaCyc_GHEL_2756_MONOMER.
- CoA + OPC6-3-ketoacyl-CoA ⇌ acetyl-CoA(4-) + OPC4-CoA in the intracellular. R07895 (EC 2.3.1.16), encoded by MetaCyc_GHEL_3982_MONOMER or MetaCyc_GHEL_3993_MONOMER or MetaCyc_GHEL_1390_MONOMER or MetaCyc_GHEL_1416_MONOMER or MetaCyc_GHEL_2113_MONOMER.
- CoA + OPC8-3-ketoacyl-CoA ⇌ acetyl-CoA(4-) + OPC6-CoA in the intracellular. R07891 (EC 2.3.1.16), encoded by MetaCyc_GHEL_3982_MONOMER or MetaCyc_GHEL_3993_MONOMER or MetaCyc_GHEL_1390_MONOMER or MetaCyc_GHEL_1416_MONOMER or MetaCyc_GHEL_2113_MONOMER.
- CoA + OPC4-3-ketoacyl-CoA ⇌ acetyl-CoA(4-) + jasmonoyl-CoA in the intracellular. R07899 (EC 2.3.1.16), encoded by MetaCyc_GHEL_3982_MONOMER or MetaCyc_GHEL_3993_MONOMER or MetaCyc_GHEL_1390_MONOMER or MetaCyc_GHEL_1416_MONOMER or MetaCyc_GHEL_2113_MONOMER.
- H2O + jasmonoyl-CoA ⇌ H(+) + CoA + (+)-7-iso-jasmonate in the intracellular. R07902 (EC 3.1.2.20, 3.2.1.-), encoded by MetaCyc_GHEL_67_MONOMER or MetaCyc_GHEL_2097_MONOMER.

Genes: MetaCyc_GHEL_154_MONOMER, MetaCyc_GHEL_219_MONOMER, MetaCyc_GHEL_3980_MONOMER, MetaCyc_GHEL_3992_MONOMER, MetaCyc_GHEL_393_MONOMER, MetaCyc_GHEL_1402_MONOMER, MetaCyc_GHEL_1409_MONOMER, MetaCyc_GHEL_2114_MONOMER, MetaCyc_GHEL_3682_MONOMER, MetaCyc_GHEL_4011_MONOMER, MetaCyc_GHEL_218_MONOMER, MetaCyc_GHEL_2105_MONOMER, MetaCyc_GHEL_3764_MONOMER, MetaCyc_GHEL_3981_MONOMER, MetaCyc_GHEL_3986_MONOMER, MetaCyc_GHEL_3987_MONOMER, MetaCyc_GHEL_149_MONOMER, MetaCyc_GHEL_397_MONOMER, MetaCyc_GHEL_1363_MONOMER, MetaCyc_GHEL_1414_MONOMER, MetaCyc_GHEL_2107_MONOMER, MetaCyc_GHEL_2473_MONOMER, MetaCyc_GHEL_2756_MONOMER, MetaCyc_GHEL_3982_MONOMER, MetaCyc_GHEL_3993_MONOMER, MetaCyc_GHEL_1390_MONOMER, MetaCyc_GHEL_1416_MONOMER, MetaCyc_GHEL_2113_MONOMER, MetaCyc_GHEL_67_MONOMER, MetaCyc_GHEL_2097_MONOMER

Subsystem: alpha-Linolenic acid metabolism